C5-Branched dibasic acid metabolism in Streptococcus intermedius (strain JTH08)
Subsystem of Path2Models BMID000000142438, a genome-scale metabolic model of Streptococcus intermedius (strain JTH08). It holds 2 reactions and 2 genes.
The model assigns no subsystems; reactions are grouped by the KEGG pathway of their KEGG reaction, so a group may be only a fragment of its pathway. Arrows are two-way because the pipeline did not curate directions.

1. pyruvate:pyruvate acetaldehydetransferase (decarboxylating) (MNXR392_i), EC 2.2.1.6, 4.1.3.18
   H(+) + 2 pyruvate <=> CO(2) + 2-acetyllactate  (intracellular)
   Genes: SCIM_1130

2. 2-Acetolactate carboxy-lyase (MNXR391_i), EC 4.1.1.5
   H(+) + 2-acetyllactate <=> CO(2) + (R)-acetoin  (intracellular)
   Genes: SCIM_1129

Genes: SCIM_1130, SCIM_1129